Achromobacter xylosoxidans GCA_027529565.1 (cristalzucsd/Achromobacter_xylosoxidans): Amino Acid Metabolism
Organism: Achromobacter xylosoxidans
4 reactions.
The model file names no subsystems; reactions are grouped by the subsystem or pathway that their identifiers have in BiGG, VMH, KEGG or MetaCyc, so a group may be only a fragment of its pathway.

- H2O + Gly glu L ⇌ L-Glutamate + Glycine in the cytoplasm. Aminopeptidase, no gene assigned.
- H2O + Gly asn L ⇌ Glycine + L-Asparagine in the cytoplasm. Aminopeptidase, no gene assigned.
- H2O + Gly pro L → Glycine + L-Proline in the cytoplasm. Aminopeptidase, no gene assigned.
- H2O + Ala L asp L ⇌ L-Aspartate + L-Alanine in the cytoplasm. Aminopeptidase, no gene assigned.